Valine, leucine, and isoleucine metabolism in Holdemanella biformis DSM 3989
Subsystem of EMBL GEMs Holdemanella biformis DSM 3989, a genome-scale metabolic model of Holdemanella biformis DSM 3989. It holds 4 reactions and 2 genes.
The model file names no subsystems; reactions are grouped by the subsystem or pathway that their identifiers have in BiGG, VMH, KEGG or MetaCyc, so a group may be only a fragment of its pathway.

1. Isoleucine transaminase (ILETA), EC 2.6.1.42
   2-Oxoglutarate + L-Isoleucine <=> (S)-3-Methyl-2-oxopentanoate + L-Glutamate  (cytosol)
   Genes: EUBIFOR_RS00840 [WP_040465993_1]

2. Leucine transaminase (LEUTA), EC 2.6.1.67
   2-Oxoglutarate + L-Leucine <=> 4-Methyl-2-oxopentanoate + L-Glutamate  (cytosol)
   Genes: EUBIFOR_RS00840 [WP_040465993_1]

3. Valine transaminase (VALTA), EC 2.6.1.6
   2-Oxoglutarate + L-Valine <=> 3-Methyl-2-oxobutanoate + L-Glutamate  (cytosol)
   Genes: EUBIFOR_RS00840 [WP_040465993_1]

4. L-threonine deaminase (THRD_L), EC 4.3.1.19
   L-Threonine => 2-Oxobutanoate + Ammonium  (cytosol)
   Genes: EUBIFOR_RS04500 [WP_003864759_1]